One subsystem of Model Exported from COBRA Toolbox (emilpaulitz/PCM), a genome-scale metabolic model of an organism or community that the file does not name: 6 reactions and 8 genes.

- alpha-Ketoglutarate, 2-Oxoglutarate + L-Leucine <=> Glutamate + 4-Methyl-2-oxopentanoate in the chloroplast. L-Leucine:2-oxoglutarate aminotransferase (EC 2.6.1.42), encoded by LOC104418416.
- H2O, water + [FA0705] CoA 2:0 [Acetyl coenzyme A] + 3-Methyl-2-oxobutanoate => CoA + H+, proton + alpha-Isopropylmalate in the chloroplast. acetyl-CoA:3-methyl-2-oxobutanoate C-acetyltransferase (thioester-hydrolysing, carboxymethyl-forming); (EC 2.3.3.13), encoded by LOC104430123 or LOC104451563 or lcl_NC_052612.1_prot_XP_039158233.1_220.
- 2 H+, proton + alpha-Isopropylmalate <=> H2O, water + 2-Isopropylmaleate in the chloroplast. 2-Isopropylmalate hydro-lyase (EC 4.2.1.33), encoded by lcl_NC_052614.1_prot_XP_010049039.2_3283 and (lcl_NC_052618.1_prot_XP_010023834.2_2017 or lcl_NC_052618.1_prot_XP_010023835.2_2018).
- 2 H+, proton + (2R,3S)-3-Isopropylmalate <=> H2O, water + 2-Isopropylmaleate in the chloroplast. 3-Isopropylmalate hydro-lyase (EC 4.2.1.33), encoded by lcl_NC_052614.1_prot_XP_010049039.2_3283 and (lcl_NC_052618.1_prot_XP_010023834.2_2017 or lcl_NC_052618.1_prot_XP_010023835.2_2018).
- NAD+ + H+, proton + (2R,3S)-3-Isopropylmalate => NADH + (2S)-2-Isopropyl-3-oxosuccinate in the chloroplast. (2R,3S)-3-isopropylmalate:NAD+ oxidoreductase (EC 1.1.1.85), encoded by LOC104450608.
- (2S)-2-Isopropyl-3-oxosuccinate => CO2, carbon dioxide + H+, proton + 4-Methyl-2-oxopentanoate in the chloroplast. 2-Oxo-4-methyl-3-carboxypentanoate decarboxylation (EC 1.1.1.85), encoded by LOC104450608.

Subsystem: MetaCyc:L-leucine biosynthesis